Lysine metabolism in Saccharomyces cerevisiae S288C
Subsystem of The Consensus Genome-Scale Metabolic Model of Yeast (SchubertP/DeleteriousGenes), a genome-scale metabolic model of Saccharomyces cerevisiae S288C. It holds 9 reactions and 11 genes.

- 2-oxoadipic acid + L-glutamate <-> 2-oxoglutarate + L-2-aminoadipate in the cytoplasm. 2-aminoadipate transaminase (EC 2.6.1.39, 2.6.1.57, 2.6.1.7), encoded by YER152C or ARO8 or BNA3. PMID 10714900, 19342587.
- ATP + H+ + L-2-aminoadipate + NADPH -> AMP + diphosphate + L-allysine + NADP(+) in the cytoplasm. L-aminoadipate-semialdehyde dehydrogenase (NADPH) (EC 1.2.1.31, 1.2.1.95, 2.7.8.7), encoded by LYS2 and LYS5. PMID 3928261.
- H+ + L-allysine + L-glutamate + NADPH -> H2O + L-saccharopine + NADP(+) in the cytoplasm. saccharopine dehydrogenase (NADP, L-glutamate forming) (EC 1.5.1.10), encoded by LYS9. PMID 3123231.
- H2O + L-saccharopine + NAD -> 2-oxoglutarate + H+ + L-lysine + NADH in the cytoplasm. saccharopine dehydrogenase (NAD, L-lysine forming) (EC 1.5.1.7), encoded by LYS1. PMID 3928261.
- citrate <-> isocitrate in the mitochondrion. citrate hydroxymutase (EC 4.2.1.-), encoded by ACO2.
- homocitrate <-> but-1-ene-1,2,4-tricarboxylic acid + H2O in the mitochondrion. 2-methylcitrate dehydratase (EC 4.2.1.36), encoded by LYS4. PMID 5908136.
- but-1-ene-1,2,4-tricarboxylic acid + H2O <-> homoisocitrate in the mitochondrion. homoacontinate hydratase (EC 4.2.1.36), encoded by LYS4 or ACO2. PMID 2507177.
- homoisocitrate + NAD -> 2-oxoadipic acid + CO2 + NADH in the mitochondrion. homoisocitrate dehydrogenase (EC 1.1.1.87), encoded by LYS12. PMID 10714900.
- S-adenosyl-L-methionine + [cytochrome c]-L-lysine <-> H+ + S-adenosyl-L-homocysteine + [cytochrome c]-N6-methyl-L-lysine in the cytoplasm. Cytochrome c lysine N-methyltransferase 1 (EC 2.1.1.59), encoded by CTM1.